One subsystem of 1659.4 (emmamglass/Bacterial_Pathogens_GENRE_Database), a genome-scale metabolic model of Actinomyces israelii: 29 reactions and 41 genes.
The model file names no subsystems; reactions are grouped by the subsystem or pathway that their identifiers have in BiGG, VMH, KEGG or MetaCyc, so a group may be only a fragment of its pathway.
Identifiers like air:NCTC12972_00735 are KEGG genes, often of other species, which seem to stand in for this genome's matching genes.

1. Enzyme N6-(Dihydrolipoyl)Lysine:Nad+ Oxidoreductase; Dihydrolipoyl Dehydrogenase, EC 1.8.1.4
   Dihydrolipoamide-E + NAD ⇌ Enzyme N6-(lipoyl)lysine + NADH + H+  (cytosol)
   Genes: air:NCTC12972_00735 or cag:Cagg_1128 or fpla:A4U99_15015

2. ALCOHOL-DEHYDROG-RXN, EC 1.1.1.1, 1.1.1.71
   Ethanol + NAD ⇌ Acetaldehyde + NADH + H+  (cytosol)
   Genes: hya:HY04AAS1_1631

3. Aldose 1-epimerase, EC 5.1.3.3
   D-Glucose ⇌ beta-D-Glucose  (cytosol)
   Genes: air:NCTC12972_01512

4. Glucokinase, EC 2.7.1.1, 2.7.1.2
   beta-D-Glucose + ATP ⇌ beta-D-Glucose 6-phosphate + ADP + H+  (cytosol)
   Genes: air:NCTC12972_00512 or air:NCTC12972_01082 or myl:C3E77_01360

5. Glucose-6-Phosphate Isomerase, EC 5.1.3.15, 5.3.1.9
   D-glucose-6-phosphate ⇌ beta-D-Glucose 6-phosphate  (cytosol)
   Genes: vei:Veis_4222 or air:NCTC12972_00939 or air:NCTC12972_00864

6. Glucose-6-Phosphate Isomerase, EC 5.3.1.9
   beta-D-Glucose 6-phosphate ⇌ D-fructose-6-phosphate  (cytosol)
   Genes: vei:Veis_4222 or air:NCTC12972_00864

7. Polyphosphate:D-glucose 6-phosphotransferase, EC 2.7.1.63
   beta-D-Glucose → beta-D-Glucose 6-phosphate  (cytosol)
   Genes: air:NCTC12972_01404 or air:NCTC12972_01070

8. (S)-Lactate:NAD+ oxidoreductase, EC 1.1.1.27
   L-Lactate + NAD ⇌ NADH + Pyruvate + H+  (cytosol)
   Genes: air:NCTC12972_00591

9. pyruvate synthase, EC 1.2.7.-, 1.2.7.1
   2 Oxidizedferredoxin + CoA + Pyruvate ⇌ 2 Reducedferredoxin + CO2 + Acetyl-CoA + H+  (cytosol)
   Genes: air:NCTC12972_00900 or air:NCTC12972_00898 or air:NCTC12972_00899

10. pyruvate dehydrogenase E1 component alpha subunit, EC 1.2.4.1, 2.2.1.6, 4.1.1.1
   Pyruvate + TPP + H+ → CO2 + 2-Hydroxyethyl-ThPP  (cytosol)
   Genes: air:NCTC12972_00405 or air:NCTC12972_00708 or air:NCTC12972_00406

11. 2-(alpha-Hydroxyethyl)thiamine diphosphate:lipoamide, EC 1.2.4.1
   Lipoamide + 2-Hydroxyethyl-ThPP ⇌ TPP + S-Acetyldihydrolipoamide  (cytosol)
   Genes: air:NCTC12972_00708

12. ATP:pyruvate 2-O-phosphotransferase, EC 2.7.1.40
   ADP + Phosphoenolpyruvate + H+ ⇌ ATP + Pyruvate  (cytosol)
   Genes: mlp:MLM_2537 or air:NCTC12972_00911

13. Phosphoglucomutase, EC 5.4.2.2, 5.4.2.5
   Glucose-1-phosphate ⇌ D-glucose-6-phosphate  (cytosol)
   Genes: air:NCTC12972_01864 or stur:STURON_00823

14. 2-Phospho-D-glycerate 2,3-phosphomutase, EC 5.4.2.1, 5.4.2.11, 5.4.2.12
   3-Phosphoglycerate ⇌ 2-Phospho-D-glycerate  (cytosol)
   Genes: air:NCTC12972_02125 or mhey:H2LOC_003155 or mprt:ET475_12830 or bcho:BcFMB_06125

15. 14-3-2-protein, EC 4.2.1.11
   2-Phospho-D-glycerate ⇌ H2O + Phosphoenolpyruvate  (cytosol)
   Genes: air:NCTC12972_00030

16. Gtp:Oxaloacetate Carboxy-Lyase (Adding Gtp;Phosphoenolpyruvate-Forming), EC 4.1.1.32
   Oxaloacetate + GTP ⇌ CO2 + GDP + Phosphoenolpyruvate  (cytosol)
   Genes: air:NCTC12972_01660 or air:NCTC12972_00577

17. 3-PGK, EC 2.7.2.3
   ATP + 3-Phosphoglycerate ⇌ ADP + 1,3-Bisphospho-D-glycerate  (cytosol)
   Genes: air:NCTC12972_00878 or dsd:GD606_04755

18. 3-phosphoglyceraldehyde dehydrogenase, EC 1.2.1.12, 1.2.1.59
   Glyceraldehyde3-phosphate + NAD + Phosphate ⇌ 1,3-Bisphospho-D-glycerate + NADH + H+  (cytosol)
   Genes: air:NCTC12972_00879

19. Alpha-D-Glucose-1-Phosphate Phosphohydrolase, EC 3.1.3.10
   H2O + Glucose-1-phosphate → Phosphate + ALPHA-D-GLUCOSE  (cytosol)
   Genes: mik:FOE78_03225

20. ATP:alpha-D-glucose 6-phosphotransferase, EC 2.7.1.1, 2.7.1.2
   ALPHA-D-GLUCOSE + ATP ⇌ 6-O-phosphonato-alpha-D-glucopyranose + ADP + H+  (cytosol)
   Genes: air:NCTC12972_00512 or air:NCTC12972_01082 or myl:C3E77_01360

21. RXN-6182, EC 5.3.1.9
   6-O-phosphonato-alpha-D-glucopyranose ⇌ 6-O-phosphonato-beta-D-fructofuranose  (cytosol)
   Genes: vei:Veis_4222 or air:NCTC12972_00864

22. 6-phosphofructokinase, EC 2.7.1.11
   6-O-phosphonato-beta-D-fructofuranose + ATP ⇌ 1,6-di-O-phosphonato-beta-D-fructofuranose + ADP + H+  (cytosol)
   Genes: air:NCTC12972_00306 or air:NCTC12972_00842

23. 1,6-Diphosphofructose aldolase, EC 4.1.2.13
   1,6-di-O-phosphonato-beta-D-fructofuranose ⇌ Glycerone-phosphate + Glyceraldehyde3-phosphate  (cytosol)
   Genes: air:NCTC12972_01672 or air:NCTC12972_01081

24. Triosephosphate Isomerase, EC 5.3.1.1
   Glyceraldehyde3-phosphate ⇌ Glycerone-phosphate  (cytosol)
   Genes: air:NCTC12972_00877

25. Protein-N(pai)-phosphohistidine:sugar N(pai)-phosphotransferase, EC 2.7.1.69
   Protein N-pros-phosphohistidine + ALPHA-D-GLUCOSE ⇌ Protein histidine + 6-O-phosphonato-alpha-D-glucopyranose  (cytosol)
   Genes: air:NCTC12972_01234

26. Protein-N(pai)-phosphohistidine:sugar N(pai)-phosphotransferase, EC 2.7.1.69
   Salicin + Protein N-pros-phosphohistidine ⇌ Salicin-6P + Protein histidine  (cytosol)
   Genes: air:NCTC12972_01234

27. Protein-N(pai)-phosphohistidine:sugar N(pai)-phosphotransferase, EC 2.7.1.69
   Ursin + Protein N-pros-phosphohistidine ⇌ Arbutin-6P + Protein histidine  (cytosol)
   Genes: air:NCTC12972_01234

28. Polyphosphate:D-glucose 6-phosphotransferase, EC 2.7.1.63
   ALPHA-D-GLUCOSE → 6-O-phosphonato-alpha-D-glucopyranose  (cytosol)
   Genes: air:NCTC12972_01404 or air:NCTC12972_01070

29. Itp:Oxaloacetate Carboxy-Lyase (Adding Itp; Phosphoenolpyruvate-Forming), EC 4.1.1.32
   Oxaloacetate + ITP → CO2 + Phosphoenolpyruvate + IDP  (cytosol)
   Genes: air:NCTC12972_01660 or air:NCTC12972_00577

Genes: air:NCTC12972_00512, air:NCTC12972_01082, myl:C3E77_01360, air:NCTC12972_00306, air:NCTC12972_00842, air:NCTC12972_00735, cag:Cagg_1128, fpla:A4U99_15015, vei:Veis_4222, air:NCTC12972_00939, air:NCTC12972_00864, air:NCTC12972_01404, air:NCTC12972_01070, hya:HY04AAS1_1631, air:NCTC12972_00879, air:NCTC12972_01672, air:NCTC12972_01081, air:NCTC12972_00030, air:NCTC12972_00900, air:NCTC12972_00898, air:NCTC12972_00899, air:NCTC12972_00877, air:NCTC12972_01512, air:NCTC12972_00591, air:NCTC12972_01864, stur:STURON_00823, air:NCTC12972_00405, air:NCTC12972_00708, air:NCTC12972_00406, air:NCTC12972_02125, mhey:H2LOC_003155, mprt:ET475_12830, bcho:BcFMB_06125, mlp:MLM_2537, air:NCTC12972_00911, air:NCTC12972_00878, dsd:GD606_04755, mik:FOE78_03225, air:NCTC12972_01234, air:NCTC12972_01660, air:NCTC12972_00577

Subsystem: Glycolysis / Gluconeogenesis